Nucleotide Salvage Pathway in an organism or community that the file does not name
Subsystem of SRR9206431.asm1 (Gibbons-Lab/2021_microbiome_course_data), a genome-scale metabolic model of an organism or community that the file does not name. It holds 122 reactions and 63 genes.
The model file names no subsystems; reactions are grouped by the subsystem or pathway that their identifiers have in BiGG, VMH, KEGG or MetaCyc, so a group may be only a fragment of its pathway.

1. 3'-nucleotidase (UMP) (periplasm), EC 3.1.3.6
   3 UMP + H2O → Phosphate + Uridine  (periplasm)
   Genes: k141_64_50

2. 3'-nucleotidase (CMP) (periplasm), EC 3.1.3.6
   3 CMP + H2O → Cytidine + Phosphate  (periplasm)
   Genes: k141_22_165 or k141_64_50

3. 3'-nucleotidase (AMP) (periplasm), EC 3.1.3.6
   3 AMP + H2O → Adenosine + Phosphate  (periplasm)
   Genes: k141_22_165 or k141_64_50

4. 3'-nucleotidase (GMP) (periplasm), EC 3.1.3.6
   Guanosine 3 phosphate + H2O → Guanosine + Phosphate  (periplasm)
   Genes: k141_64_50

5. Adenylate kinase, EC 2.7.4.3
   AMP + ATP ⇌ 2 ADP  (cytosol)
   Genes: k141_6_34

6. Adentylate kinase (GTP), EC 2.7.4.10, 2.7.4.4
   AMP + GTP ⇌ ADP + GDP  (cytosol)
   Genes: k141_6_34

7. Adenylate cyclase, EC 4.6.1.1
   ATP → CAMP + Diphosphate  (cytosol)

8. 3',5'-cyclic-nucleotide phosphodiesterase, EC 3.1.4.17, 3.1.4.53
   CAMP + H2O → AMP + H+  (cytosol)
   Genes: k141_84_43

9. ADPribose diphosphatase, EC 3.6.1.13
   ADPribose + H2O → AMP + 2 H+ + Alpha-D-Ribose 5-phosphate  (cytosol)
   Genes: k141_18_41

10. AMP nucleosidase, EC 3.2.2.4
   AMP + H2O → Adenine + Alpha-D-Ribose 5-phosphate  (cytosol)
   Genes: k141_46_10

11. Adenine phosphoribosyltransferase, EC 2.4.2.7, 2.4.2.8
   Adenine + 5-Phospho-alpha-D-ribose 1-diphosphate → AMP + Diphosphate  (cytosol)
   Genes: k141_64_26 or k141_66_140 or k141_6_35 or k141_79_125

12. Purine-nucleoside phosphorylase (Adenosine), EC 2.4.2.1
   Adenosine + Phosphate ⇌ Adenine + Alpha-D-Ribose 1-phosphate  (cytosol)
   Genes: k141_25_38 or k141_62_72

13. Purine-nucleoside phosphorylase (Deoxyadenosine), EC 2.4.2.1
   Deoxyadenosine + Phosphate ⇌ 2-Deoxy-D-ribose 1-phosphate + Adenine  (cytosol)
   Genes: k141_25_38 or k141_62_72

14. Deoxyuridine phosphorylase, EC 2.4.2.1, 2.4.2.2, 2.4.2.3, 2.4.2.4
   Deoxyuridine + Phosphate ⇌ 2-Deoxy-D-ribose 1-phosphate + Uracil  (cytosol)
   Genes: k141_25_38 or k141_62_72

15. Purine-nucleoside phosphorylase (Deoxyguanosine), EC 2.4.2.1, 2.4.2.4
   Deoxyguanosine + Phosphate ⇌ 2-Deoxy-D-ribose 1-phosphate + Guanine  (cytosol)
   Genes: k141_25_38 or k141_62_72

16. Purine-nucleoside phosphorylase (Deoxyinosine), EC 2.4.2.1, 2.4.2.4
   Deoxyinosine + Phosphate ⇌ 2-Deoxy-D-ribose 1-phosphate + Hypoxanthine  (cytosol)
   Genes: k141_25_38 or k141_62_72

17. Thymidine phosphorylase, EC 2.4.2.2, 2.4.2.4
   Phosphate + Thymidine ⇌ 2-Deoxy-D-ribose 1-phosphate + Thymine  (cytosol)
   Genes: k141_25_38

18. Hypoxanthine phosphoribosyltransferase (Hypoxanthine), EC 2.4.2.8
   Hypoxanthine + 5-Phospho-alpha-D-ribose 1-diphosphate → IMP + Diphosphate  (cytosol)
   Genes: k141_6_35

19. 5'-nucleotidase (IMP), EC 3.1.3.5, 3.1.3.99
   H2O + IMP → Inosine + Phosphate  (cytosol)
   Genes: k141_22_165

20. Purine-nucleoside phosphorylase (Inosine), EC 2.4.2.1, 2.4.2.15
   Inosine + Phosphate ⇌ Hypoxanthine + Alpha-D-Ribose 1-phosphate  (cytosol)
   Genes: k141_25_38 or k141_62_72

21. Purine-nucleoside phosphorylase (Guanosine), EC 2.4.2.1, 2.4.2.15
   Guanosine + Phosphate ⇌ Guanine + Alpha-D-Ribose 1-phosphate  (cytosol)
   Genes: k141_25_38 or k141_62_72

22. Guanine deaminase, EC 3.5.4.3
   Guanine + H2O + H+ → Ammonium + Xanthine  (cytosol)
   Genes: k141_66_93

23. Purine-nucleoside phosphorylase (Xanthosine), EC 2.4.2.-, 2.4.2.1
   Phosphate + Xanthosine ⇌ Alpha-D-Ribose 1-phosphate + Xanthine  (cytosol)
   Genes: k141_25_38

24. Xanthine phosphoribosyltransferase, EC 2.4.2.22, 2.4.2.8
   5-Phospho-alpha-D-ribose 1-diphosphate + Xanthine → Diphosphate + Xanthosine 5'-phosphate  (cytosol)
   Genes: k141_66_140 or k141_6_35

25. 5'-nucleotidase (XMP), EC 3.1.3.5
   H2O + Xanthosine 5'-phosphate → Phosphate + Xanthosine  (cytosol)
   Genes: k141_22_165 or k141_66_170

26. Guanine phosphoribosyltransferase, EC 2.4.2.22, 2.4.2.7, 2.4.2.8
   Guanine + 5-Phospho-alpha-D-ribose 1-diphosphate → GMP + Diphosphate  (cytosol)
   Genes: k141_64_26 or k141_6_35 or k141_79_125

27. Guanylate kinase (GMP:ATP), EC 2.7.4.8
   ATP + GMP ⇌ ADP + GDP  (cytosol)
   Genes: k141_39_41

28. 5'-nucleotidase (GMP), EC 3.1.3.5
   GMP + H2O → Guanosine + Phosphate  (cytosol)
   Genes: k141_22_165 or k141_66_170

29. Dihydrouracil dehydrogenase (NAD), EC 1.3.1.1
   5,6-dihydrouracil + Nicotinamide adenine dinucleotide ⇌ H+ + Nicotinamide adenine dinucleotide - reduced + Uracil  (cytosol)
   Genes: k141_41_41

30. Uracil phosphoribosyltransferase, EC 2.4.2.9
   5-Phospho-alpha-D-ribose 1-diphosphate + Uracil → Diphosphate + UMP  (cytosol)
   Genes: k141_18_8

31. 5'-nucleotidase (UMP), EC 3.1.3.5
   H2O + UMP → Phosphate + Uridine  (cytosol)
   Genes: k141_22_165 or k141_66_170

32. Uridine kinase  ATPUridine, EC 2.7.1.213, 2.7.1.48
   ATP + Uridine → ADP + H+ + UMP  (cytosol)
   Genes: k141_105_49 or k141_38_21

33. UMP kinase, EC 2.7.4.14, 2.7.4.22, 2.7.4.4
   ATP + UMP ⇌ ADP + UDP  (cytosol)
   Genes: k141_37_24 or k141_41_39 or k141_70_98 or (k141_37_24 and k141_70_98)

34. Uridine kinase (GTP:Uridine), EC 2.7.1.48
   GTP + Uridine → GDP + H+ + UMP  (cytosol)
   Genes: k141_105_49 or k141_38_21

35. Ap4A synthetase, EC 2.7.7
   2 ATP + H+ → P1,P4-Bis(5'-adenosyl) tetraphosphate + Diphosphate  (cytosol)
   Genes: k141_110_57 or k141_58_23

36. Ap4A hydrolase, EC 3.6.1.41
   P1,P4-Bis(5'-adenosyl) tetraphosphate + H2O → 2 ADP + 2 H+  (cytosol)

37. ATP amine hydrolysis (spontaneous), EC 3.5.4.17, 3.5.4.18
   ATP + H2O + H+ → ITP + Ammonium  (cytosol)
   Genes: none (spontaneous)

38. Adentylate kinase (ITP)
   AMP + ITP ⇌ ADP + IDP  (cytosol)
   Genes: k141_6_34

39. Nucleoside-triphosphatase (ITP), EC 3.6.1.5
   H2O + ITP → H+ + IDP + Phosphate  (cytosol)
   Genes: k141_70_101

40. Nucleoside triphosphate pyrophosphorylase (itp), EC 3.6.1.-, 3.6.1.8, 3.6.1.9
   H2O + ITP → H+ + IMP + Diphosphate  (cytosol)
   Genes: k141_113_115 or k141_29_18

41. Cytosine deaminase, EC 3.5.4.1
   Cytosine + H2O + H+ → Ammonium + Uracil  (cytosol)
   Genes: k141_70_90

42. Cytidylate kinase (CMP), EC 2.7.4.14, 2.7.4.25
   ATP + CMP ⇌ ADP + CDP  (cytosol)
   Genes: k141_37_24 or k141_41_39

43. Nucleoside-diphosphate kinase (ATP:CDP), EC 2.7.4.6
   ATP + CDP ⇌ ADP + CTP  (cytosol)
   Genes: k141_22_77 or k141_6_34

44. Nucleoside-triphosphatase (CTP), EC 3.6.1.15, 3.6.1.5
   CTP + H2O → CDP + H+ + Phosphate  (cytosol)
   Genes: k141_70_101

45. Pyruvate kinase(4), EC 2.7.1.40
   CDP + H+ + Phosphoenolpyruvate → CTP + Pyruvate  (cytosol)
   Genes: k141_18_70

46. Nucleoside triphosphate pyrophosphorylase (ctp), EC 3.6.1.65, 3.6.1.8, 3.6.1.9
   CTP + H2O → CMP + H+ + Diphosphate  (cytosol)
   Genes: k141_22_137 or k141_29_18

47. Ribonucleoside triphosphate reductase  CTP, EC 1.17.4.2
   CTP + Reduced thioredoxin → DCTP + H2O + Oxidized thioredoxin  (cytosol)
   Genes: k141_39_18 or k141_70_85

48. DCTP deaminase, EC 3.5.4.13
   DCTP + H2O + H+ → DUTP + Ammonium  (cytosol)
   Genes: k141_41_16

49. DUTP diphosphatase, EC 3.6.1.-, 3.6.1.23, 3.6.1.9
   DUTP + H2O → DUMP + H+ + Diphosphate  (cytosol)
   Genes: k141_29_18 or k141_54_8

50. 5'-nucleotidase (dUMP), EC 3.1.3.5, 3.1.3.89
   DUMP + H2O → Deoxyuridine + Phosphate  (cytosol)
   Genes: k141_22_165 or k141_66_170

51. Deoxyuridine kinase (ATP:Deoxyuridine), EC 2.7.1.145, 2.7.1.21
   ATP + Deoxyuridine → ADP + DUMP + H+  (cytosol)
   Genes: k141_70_124

52. Thymidylate synthase, EC 2.1.1.45
   DUMP + 5,10-Methylenetetrahydrofolate → 7,8-Dihydrofolate + DTMP  (cytosol)
   Genes: k141_37_10

53. DTMP kinase, EC 2.7.4.12, 2.7.4.13, 2.7.4.9
   ATP + DTMP ⇌ ADP + DTDP  (cytosol)

54. Nucleoside-diphosphate kinase (ATP:dTDP), EC 2.7.4.6
   ATP + DTDP ⇌ ADP + DTTP  (cytosol)
   Genes: k141_22_77 or k141_6_34

55. Nucleoside triphosphate pyrophosphorylase (dttp), EC 3.6.1.19, 3.6.1.9
   DTTP + H2O → DTMP + H+ + Diphosphate  (cytosol)
   Genes: k141_29_18 or k141_43_16

56. 5'-nucleotidase (dTMP), EC 3.1.3.35, 3.1.3.5, 3.1.3.89
   DTMP + H2O → Phosphate + Thymidine  (cytosol)
   Genes: k141_22_165 or k141_66_170

57. Thymidine kinase (ATP:thymidine), EC 2.7.1.145, 2.7.1.21
   ATP + Thymidine → ADP + DTMP + H+  (cytosol)
   Genes: k141_70_124

58. Uridylate kinase (dUMP), EC 2.7.4.13, 2.7.4.4, 2.7.4.9
   ATP + DUMP ⇌ ADP + DUDP  (cytosol)
   Genes: k141_110_20 or k141_37_24 or k141_70_98

59. Nucleoside-diphosphate kinase (ATP:dUDP), EC 2.7.4.6
   ATP + DUDP ⇌ ADP + DUTP  (cytosol)
   Genes: k141_22_77 or k141_6_34

60. Nucleoside-diphosphate kinase (ATP:dCDP), EC 2.7.4.6
   ATP + DCDP ⇌ ADP + DCTP  (cytosol)
   Genes: k141_22_77 or k141_6_34

61. Nucleoside triphosphate pyrophosphorylase (dctp), EC 3.6.1.12, 3.6.1.65, 3.6.1.9
   DCTP + H2O → DCMP + H+ + Diphosphate  (cytosol)
   Genes: k141_22_137 or k141_29_18

62. Cytidylate kinase (dCMP), EC 2.7.4.13, 2.7.4.14, 2.7.4.25
   ATP + DCMP ⇌ ADP + DCDP  (cytosol)
   Genes: k141_37_24

63. 5'-nucleotidase (dCMP), EC 3.1.3.5, 3.1.3.89
   DCMP + H2O → Deoxycytidine + Phosphate  (cytosol)
   Genes: k141_22_165 or k141_66_170

64. Deoxycytidine deaminase, EC 3.5.4.5
   Deoxycytidine + H2O + H+ → Deoxyuridine + Ammonium  (cytosol)
   Genes: k141_41_16 or k141_7_17

65. Ribonucleoside-triphosphate reductase (CTP) (flavodoxin)
   CTP + Flavodoxin (reduced) - obsolete → DCTP + Flavodoxin (oxidized) - obsolete + H2O  (cytosol)
   Genes: (k141_12_44 and k141_39_18) or (k141_39_18 and k141_66_88) or (k141_12_44 and k141_39_18 and k141_39_19) or (k141_39_18 and k141_39_19 and k141_66_88)

66. Ribonucleoside-diphosphate reductase (CDP), EC 1.17.4.1
   CDP + Reduced thioredoxin → DCDP + H2O + Oxidized thioredoxin  (cytosol)
   Genes: k141_12_12 or k141_38_62 or k141_70_31 or k141_70_85 or k141_81_24

67. Diguanylate cyclase
   2 GTP → Cyclic diguanosine monophosphate + 2 Diphosphate  (cytosol)
   Genes: k141_12_52 or k141_43_64 or k141_44_3 or k141_50_62 or k141_83_8

68. GTP diphosphohydrolase, EC 3.6.1.5
   GTP + 2 H2O → GMP + 2 H+ + 2 Phosphate  (cytosol)
   Genes: k141_22_160

69. GTP amine hydrolysis (spontaneous)
   GTP + H2O + H+ → Ammonium + XTP  (cytosol)
   Genes: none (spontaneous)

70. Nucleoside triphosphate pyrophosphorylase (xtp), EC 3.6.1.-, 3.6.1.66
   H2O + XTP → H+ + Diphosphate + Xanthosine 5'-phosphate  (cytosol)
   Genes: k141_113_115 or k141_29_18

71. Guanylate cyclase, EC 4.6.1.1, 4.6.1.2
   GTP → 3',5'-Cyclic GMP + Diphosphate  (cytosol)
   Genes: k141_12_52

72. 3',5'-cyclic-nucleotide phosphodiesterase, EC 3.1.4.17, 3.1.4.35
   3',5'-Cyclic GMP + H2O → GMP + H+  (cytosol)
   Genes: k141_84_43

73. Linear diguanylate phosphodiesterase
   5-Phosphoguanylyl(3->5)guanosine + H2O → 2 GMP + H+  (cytosol)

74. Nucleoside-diphosphate kinase (ATP:GDP), EC 2.7.4.6
   ATP + GDP ⇌ ADP + GTP  (cytosol)
   Genes: k141_22_77 or k141_6_34

75. Nucleoside-diphosphate kinase (ATP:UDP), EC 2.7.4.6
   ATP + UDP ⇌ ADP + UTP  (cytosol)
   Genes: k141_22_77 or k141_6_34

76. Nucleoside triphosphate pyrophosphorylase (utp), EC 3.6.1.8, 3.6.1.9
   H2O + UTP → H+ + Diphosphate + UMP  (cytosol)
   Genes: k141_29_18 or k141_43_16

77. Ribonucleoside triphosphate reductase  UTP, EC 1.17.4.2
   Reduced thioredoxin + UTP → DUTP + H2O + Oxidized thioredoxin  (cytosol)
   Genes: k141_39_18 or k141_70_85

78. Ribonucleoside-triphosphate reductase (UTP) (flavodoxin)
   Flavodoxin (reduced) - obsolete + UTP → DUTP + Flavodoxin (oxidized) - obsolete + H2O  (cytosol)
   Genes: (k141_12_44 and k141_39_18) or (k141_39_18 and k141_66_88) or (k141_12_44 and k141_39_18 and k141_39_19) or (k141_39_18 and k141_39_19 and k141_66_88)

79. Nicotinate-nucleotide adenylyltransferase, EC 2.7.7.1, 2.7.7.18
   ATP + H+ + Nicotinate D-ribonucleotide ⇌ Deamino-NAD+ + Diphosphate  (cytosol)
   Genes: k141_39_42

80. 5'-nucleotidase (XMP), EC 3.1.3.5
   H2O + Xanthosine 5'-phosphate → Phosphate + Xanthosine  (periplasm)
   Genes: k141_105_76

81. 5'-nucleotidase (IMP), EC 3.1.3.5, 3.1.3.99
   H2O + IMP → Inosine + Phosphate  (periplasm)
   Genes: k141_105_76

82. 5'-nucleotidase (dIMP) (periplasm)
   DIMP C10H12N4O7P + H2O → Deoxyinosine + Phosphate  (periplasm)
   Genes: k141_105_76

83. 5'-nucleotidase (dUMP), EC 3.1.3.5, 3.1.3.89
   DUMP + H2O → Deoxyuridine + Phosphate  (periplasm)
   Genes: k141_105_76

84. 5'-nucleotidase (UMP), EC 3.1.3.5
   H2O + UMP → Phosphate + Uridine  (periplasm)
   Genes: k141_105_76 or k141_64_50

85. 5'-nucleotidase (dCMP), EC 3.1.3.5, 3.1.3.89
   DCMP + H2O → Deoxycytidine + Phosphate  (periplasm)
   Genes: k141_105_76

86. 5'-nucleotidase (CMP), EC 3.1.3.5, 3.1.3.91
   CMP + H2O → Cytidine + Phosphate  (cytosol)
   Genes: k141_22_165 or k141_66_170

87. Cytidine deaminase, EC 3.5.4.5
   Cytidine + H2O + H+ → Ammonium + Uridine  (cytosol)
   Genes: k141_7_17

88. ATP:cytidine 5'-phosphotransferase, EC 2.7.1.213, 2.7.1.48
   ATP + Cytidine → ADP + CMP + H+  (cytosol)
   Genes: k141_105_49 or k141_38_21

89. Cytidine kinase (GTP), EC 2.7.1.213, 2.7.1.48
   Cytidine + GTP → CMP + GDP + H+  (cytosol)
   Genes: k141_105_49 or k141_38_21

90. 5'-nucleotidase (dTMP), EC 3.1.3.35, 3.1.3.5, 3.1.3.89
   DTMP + H2O → Phosphate + Thymidine  (periplasm)
   Genes: k141_105_76

91. 5'-nucleotidase (dAMP), EC 3.1.3.5, 3.1.3.89
   DAMP + H2O → Deoxyadenosine + Phosphate  (periplasm)
   Genes: k141_105_76

92. 5'-nucleotidase (AMP), EC 3.1.3.5
   AMP + H2O → Adenosine + Phosphate  (cytosol)
   Genes: k141_22_165 or k141_66_170

93. Adenosine deaminase, EC 3.5.4.4
   Adenosine + H2O + H+ → Inosine + Ammonium  (cytosol)
   Genes: k141_70_90

94. Adenosine kinase, EC 2.7.1.20, 2.7.1.74
   Adenosine + ATP → ADP + AMP + H+  (cytosol)
   Genes: k141_18_17 or k141_6_34

95. 5'-nucleotidase (dGMP), EC 3.1.3.5, 3.1.3.89
   DGMP + H2O → Deoxyguanosine + Phosphate  (periplasm)
   Genes: k141_105_76

96. Nucleoside-triphosphatase (GTP), EC 3.6.1.15, 3.6.1.5, 3.6.5.1, 3.6.5.2, 3.6.5.3, 3.6.5.4, 3.6.5.5, 3.6.5.6
   GTP + H2O → GDP + H+ + Phosphate  (cytosol)
   Genes: k141_17_14 or k141_20_7 or k141_33_58 or k141_70_101 or k141_70_108 or (k141_113_115 and k141_33_58 and k141_33_70 and k141_70_52)

97. Nucleoside triphosphate pyrophosphorylase (gtp), EC 3.6.1.-, 3.6.1.8, 3.6.1.9
   GTP + H2O → GMP + H+ + Diphosphate  (cytosol)
   Genes: k141_18_41 or k141_29_18

98. Nucleoside triphosphate pyrophosphorylase (atp), EC 3.6.1.8, 3.6.1.9
   ATP + H2O → AMP + H+ + Diphosphate  (cytosol)
   Genes: k141_29_18

99. Nucleoside triphosphate tripolyhydrolase
   GTP + H2O → Guanosine + Inorganic triphosphate  (cytosol)
   Genes: k141_54_9

100. Pyruvate kinase(2), EC 2.7.1.40
   H+ + Phosphoenolpyruvate + UDP → Pyruvate + UTP  (cytosol)
   Genes: k141_18_70

101. Pyruvate kinase(3), EC 2.7.1.40
   GDP + H+ + Phosphoenolpyruvate → GTP + Pyruvate  (cytosol)
   Genes: k141_18_70

102. Ribonucleoside-diphosphate reductase (ADP), EC 1.17.4.1
   ADP + Reduced thioredoxin → DADP + H2O + Oxidized thioredoxin  (cytosol)
   Genes: k141_12_12 or k141_38_62 or k141_70_31 or k141_70_85 or k141_81_24

103. Deoxyadenylate kinase, EC 2.7.4.11, 2.7.4.13, 2.7.4.3
   ATP + DAMP ⇌ ADP + DADP  (cytosol)
   Genes: k141_6_34

104. Nucleoside-diphosphate kinase (ATP:dADP), EC 2.7.4.6
   ATP + DADP ⇌ ADP + DATP  (cytosol)
   Genes: k141_22_77 or k141_6_34

105. DATP amine hydrolysis (spontaneous)
   DATP + H2O + H+ → DITP(4-) + Ammonium  (cytosol)
   Genes: none (spontaneous)

106. Nucleoside-triphosphatase (dITP)
   DITP(4-) + H2O → DIDP; 2'-deoxyinosine-5'-diphosphate(3-) + H+ + Phosphate  (cytosol)
   Genes: k141_113_115

107. Nucleoside triphosphate pyrophosphorylase (ditp), EC 3.6.1.-, 3.6.1.66
   DITP(4-) + H2O → DIMP C10H12N4O7P + H+ + Diphosphate  (cytosol)
   Genes: k141_113_115 or k141_29_18

108. 5'-nucleotidase (dIMP)
   DIMP C10H12N4O7P + H2O → Deoxyinosine + Phosphate  (cytosol)
   Genes: k141_22_165

109. Nucleoside triphosphate pyrophosphorylase (datp), EC 3.6.1.19, 3.6.1.9
   DATP + H2O → DAMP + H+ + Diphosphate  (cytosol)
   Genes: k141_29_18

110. 5'-nucleotidase (dAMP), EC 3.1.3.5, 3.1.3.89
   DAMP + H2O → Deoxyadenosine + Phosphate  (cytosol)
   Genes: k141_105_76 or k141_22_165 or k141_66_170

111. Deoxyadenosine deaminase, EC 3.5.4.4
   Deoxyadenosine + H2O + H+ → Deoxyinosine + Ammonium  (cytosol)
   Genes: k141_70_90

112. Ribonucleoside-diphosphate reductase (GDP), EC 1.17.4.1
   GDP + Reduced thioredoxin → DGDP + H2O + Oxidized thioredoxin  (cytosol)
   Genes: k141_12_12 or k141_38_62 or k141_70_31 or k141_70_85 or k141_81_24

113. Deoxyguanylate kinase (dGMP:ATP), EC 2.7.4.12, 2.7.4.13, 2.7.4.8
   ATP + DGMP ⇌ ADP + DGDP  (cytosol)
   Genes: k141_39_41

114. Nucleoside-diphosphate kinase (ATP:dGDP), EC 2.7.4.6
   ATP + DGDP ⇌ ADP + DGTP  (cytosol)
   Genes: k141_22_77 or k141_6_34

115. Nucleoside triphosphate pyrophosphorylase (dgtp), EC 3.6.1.-, 3.6.1.19, 3.6.1.9
   DGTP + H2O → DGMP + H+ + Diphosphate  (cytosol)
   Genes: k141_18_41 or k141_29_18

116. 5'-nucleotidase (dGMP), EC 3.1.3.5, 3.1.3.89
   DGMP + H2O → Deoxyguanosine + Phosphate  (cytosol)
   Genes: k141_22_165 or k141_66_170

117. Nucleoside triphosphate tripolyhydrolase, EC 3.1.5.1
   DGTP + H2O → Deoxyguanosine + Inorganic triphosphate  (cytosol)
   Genes: k141_54_9

118. Ribonucleoside-diphosphate reductase (UDP), EC 1.17.4.1
   Reduced thioredoxin + UDP → DUDP + H2O + Oxidized thioredoxin  (cytosol)
   Genes: k141_12_12 or k141_38_62 or k141_70_31 or k141_70_85 or k141_81_24

119. Ribonucleoside triphosphate reductase  ATP, EC 1.17.4.2
   ATP + Reduced thioredoxin → DATP + H2O + Oxidized thioredoxin  (cytosol)
   Genes: k141_39_18 or k141_70_85

120. Ribonucleoside-triphosphate reductase (ATP) (flavodoxin)
   ATP + Flavodoxin (reduced) - obsolete → DATP + Flavodoxin (oxidized) - obsolete + H2O  (cytosol)
   Genes: (k141_12_44 and k141_39_18) or (k141_39_18 and k141_66_88) or (k141_12_44 and k141_39_18 and k141_39_19) or (k141_39_18 and k141_39_19 and k141_66_88)

121. Ribonucleoside triphosphate reductase  GTP, EC 1.17.4.2
   GTP + Reduced thioredoxin → DGTP + H2O + Oxidized thioredoxin  (cytosol)
   Genes: k141_39_18 or k141_70_85

122. Ribonucleoside-triphosphate reductase (GTP) (flavodoxin)
   Flavodoxin (reduced) - obsolete + GTP → DGTP + Flavodoxin (oxidized) - obsolete + H2O  (cytosol)
   Genes: (k141_12_44 and k141_39_18) or (k141_39_18 and k141_66_88) or (k141_12_44 and k141_39_18 and k141_39_19) or (k141_39_18 and k141_39_19 and k141_66_88)